Organism: Bos taurus
Category: Metabolite Pathway / Metabolic
Propagated by homology from SMP0015256

Reactions
1. Ethanolamine + Adenosine triphosphate => Adenosine diphosphate + Hydrogen Ion + O-Phosphoethanolamine; catalyst: Choline kinase alpha (CHKA); EC 2.7.1.82
2. Cytidine triphosphate + O-Phosphoethanolamine => CDP-Ethanolamine + Pyrophosphate; catalyst: Ethanolamine-phosphate cytidylyltransferase (PCYT2); EC 2.7.7.14
3. CDP-Ethanolamine + DG(18:1(11Z)/24:0/0:0) => Cytidine monophosphate + PE(18:1(11Z)/24:0); catalyst: Ethanolaminephosphotransferase 1 (SELENOI)
4. Transport: PE(18:1(11Z)/24:0) [Endoplasmic Reticulum Membrane] => PE(18:1(11Z)/24:0) [Mitochondrial Inner Membrane]
5. L-Serine + PC(18:1(11Z)/24:0) => PS(18:1(11Z)/24:0) + Choline; catalyst: Phosphatidylserine synthase 1 (PTDSS1); EC 2.7.8.-
6. Transport: PS(18:1(11Z)/24:0) [Endoplasmic Reticulum Membrane] => PS(18:1(11Z)/24:0) [Mitochondrial Inner Membrane]
7. PS(18:1(11Z)/24:0) => Carbon dioxide + PE(18:1(11Z)/24:0); catalyst: Phosphatidylserine decarboxylase proenzyme, mitochondrial (PISD)

Linked pathways
Phosphatidylcholine Biosynthesis via PC(18:1(11Z)/24:0)

Proteins
Phosphatidylserine decarboxylase proenzyme, mitochondrial (PISD, Q58DH2); Ethanolamine-phosphate cytidylyltransferase (PCYT2, Q5EA75); Choline kinase alpha (CHKA, F1MI39); Phosphatidylserine synthase 1 (PTDSS1, Q2KHY9); Ethanolaminephosphotransferase 1 (SELENOI, Q17QM4)

Metabolites
Adenosine diphosphate; Adenosine triphosphate; CDP-Ethanolamine; Carbon dioxide; Choline; Cytidine monophosphate; Cytidine triphosphate; DG(18:1(11Z)/24:0/0:0); Ethanolamine; Hydrogen Ion; L-Serine; O-Phosphoethanolamine; PC(18:1(11Z)/24:0); PE(18:1(11Z)/24:0); PS(18:1(11Z)/24:0); Pyrophosphate

Summary
Phosphatidylethanolamines (PE) are a class of phospholipids that incorporate a phosphoric acid headgroup into a diacylglycerol backbone. They are the second most abundant phospholipid in eukaryotic cell membranes, and contrary to phosphatidylcholine, it is concentrated with phosphatidylserine in the cell membrane's inner leaflet. In the visualization, all enzymes that are dark green in colour are membrane-localized. The first pathway synthesizes phosphatidylethanolamine from ethanolamine via the Kennedy pathway. First, the cytosol-localized enzyme choline/ethanolamine kinase catalyzes the conversion of choline into phosphocholine. Second, choline-phosphate cytidylyltransferase, localized to the endoplasmic reticulum membrane, catalyzes the conversion of phosphocholine to CDP-choline. Last, choline/ethanolaminephosphotransferase catalyzes phosphatidylcholine biosynthesis from CDP-choline. It requires either magnesium or manganese ions as cofactors. Phosphatidylethanolamine is also synthesized from phosphatidylserine at the mitochondrial inner membrane by phosphatidylserine decarboxylase. Phosphatidylserine, itself, is synthesized using a base-exchange reaction with phosphatidylcholine. This reaction is catalyzed by phosphatidylserine synthase which is located in the endoplasmic reticulum membrane.

References
PMID 19393038, PMID 16305752, PMID 6859873

Pathway: Phosphatidylethanolamine Biosynthesis PE(18:1(11Z)/24:0) (SMP0082414, PW083432)